Phosphonate and phosphinate metabolism in Brucella abortus (strain S19)
Subsystem of Path2Models BMID000000140837, a genome-scale metabolic model of Brucella abortus (strain S19). It holds 5 reactions and 6 genes.
The model assigns no subsystems; reactions are grouped by the KEGG pathway of their KEGG reaction, so a group may be only a fragment of its pathway. Arrows are two-way because the pipeline did not curate directions.

- H2O + hydrogen phosphonatoacetate(2-) ⇌ H(+) + acetate + phosphate in the intracellular. Phosphonoacetate phosphonohydrolase (EC 3.11.1.2), encoded by BAbS19_I13860.
- H(+) + CoA + N-acetyl demethylphosphinothricin ⇌ acetyl-CoA(4-) + demethyl-phosphinothricin in the intracellular. acetyl-CoA:demethylphosphinothricin N-acetyltransferase (EC 2.3.1.-), encoded by BAbS19_I15570.
- (2-aminoethyl)phosphonic acid zwitterion ⇌ 1-hydroxy-2-aminoethylphosphonic acid in the intracellular. R04249 (EC 1.1.99.-), encoded by BAbS19_I19130 or BAbS19_II02640.
- 2 H(+) + diphosphate(3-) + alpha-D-ribose 1-methylphosphonate 5-phosphate ⇌ alpha-D-ribose 1-methylphosphonate 5-triphosphate + H2O in the intracellular. RXN0-6733.c (EC 3.6.1.63), encoded by BAbS19_I08200.
- kegg_C20440 + H2O ⇌ alpha-D-ribose 1,5-bisphosphate in the intracellular. alpha-D-Ribose-1,2-cyclic-phosphate-5-phosphate + H2O <=> D-Ribose 1,5-bisphosphate (EC 3.1.4.55), encoded by BAbS19_I09420.